# Metabolic pathways - Staphylococcus parequorum (part 2 of 2)
KEGG pathway spak01100
Organism: Staphylococcus parequorum (Prokaryotes > Bacteria > Bacilli > Staphylococcus)
Genes are placed on KEGG's reference pathway by orthology. The organism may not use every step.
Only part of this genome's gene assignments is listed here.

## Further reactions
  2-Dehydro-3-deoxy-D-arabino-heptonate 7-phosphate <=> 3-Dehydroquinate. 2-Dehydro-3-deoxy-D-arabino-heptonate 7-phosphate <=> 3-Dehydroquinate + Orthophosphate (R03083, EC 4.2.3.4). Catalysed by 3-dehydroquinate synthase: aroB (AAA453_08760).
  Acetyl phosphate <=> Acetyl-CoA. Acetyl-CoA + Orthophosphate <=> CoA + Acetyl phosphate (R00230, EC 2.3.1.8). Catalysed by phosphate acetyltransferase: pta (AAA453_13580).
  Acetate <=> Acetyl-CoA. ATP + Acetate + CoA <=> AMP + Diphosphate + Acetyl-CoA (R00235, EC 6.2.1.1). Catalysed by acetyl-CoA synthetase: mbcS (AAA453_00615), acsA (AAA453_02910), acsA (AAA453_07475).
  10-Formyltetrahydrofolate <=> 5,10-Methenyltetrahydrofolate. 5,10-Methenyltetrahydrofolate + H2O <=> 10-Formyltetrahydrofolate + H+ (R01655, EC 3.5.4.9). Catalysed by methylenetetrahydrofolate dehydrogenase (NADP+) / methenyltetrahydrofolate cyclohydrolase: folD (AAA453_11535).
  5,10-Methenyltetrahydrofolate <=> 5,10-Methylenetetrahydrofolate. 5,10-Methylenetetrahydrofolate + NADP+ <=> 5,10-Methenyltetrahydrofolate + NADPH (R01220, EC 1.5.1.5). Catalysed by methylenetetrahydrofolate dehydrogenase (NADP+) / methenyltetrahydrofolate cyclohydrolase: folD.
  2-[(L-Alanin-3-ylcarbamoyl)methyl]-3-(2-aminoethylcarbamoyl)-2-hydroxypropanoate <=> Staphyloferrin B. ATP + 2-[(L-Alanin-3-ylcarbamoyl)methyl]-3-(2-aminoethylcarbamoyl)-2-hydroxypropanoate + 2-Oxoglutarate <=> AMP + Diphosphate + Staphyloferrin B (R12312, EC 6.3.2.56). Catalysed by staphyloferrin B/achromobactin synthase: sbnC (AAA453_01800).
  Inosine <=> Hypoxanthine. Inosine + Orthophosphate <=> Hypoxanthine + alpha-D-Ribose 1-phosphate (R01863, EC 2.4.2.1). Catalysed by purine-nucleoside phosphorylase: deoD.
  L-Glutamine <=> Carbamoyl phosphate. 2 ATP + L-Glutamine + HCO3- + H2O <=> 2 ADP + Orthophosphate + L-Glutamate + Carbamoyl phosphate (R00575, EC 6.3.5.5). Catalysed by carbamoyl-phosphate synthase large subunit: carB (AAA453_10530).
  Orotate + 5-Phospho-alpha-D-ribose 1-diphosphate <=> Orotidine 5'-phosphate. Orotidine 5'-phosphate + Diphosphate <=> Orotate + 5-Phospho-alpha-D-ribose 1-diphosphate (R01870, EC 2.4.2.10). Catalysed by orotate phosphoribosyltransferase: pyrE (AAA453_10520).
  Urocanate <=> 4-Imidazolone-5-propanoate. 4-Imidazolone-5-propanoate <=> Urocanate + H2O (R02914, EC 4.2.1.49). Catalysed by urocanate hydratase: hutU (AAA453_04965).
  4-Imidazolone-5-propanoate <=> N-Formimino-L-glutamate. 4-Imidazolone-5-propanoate + H2O <=> N-Formimino-L-glutamate (R02288, EC 3.5.2.7). Catalysed by imidazolonepropionase: hutI (AAA453_04970).
  Dethiobiotin <=> Biotin. Dethiobiotin + Sulfur donor + 2 S-Adenosyl-L-methionine + 2 e- + 2 H+ <=> Biotin + 2 L-Methionine + 2 5'-Deoxyadenosine (R01078, EC 2.8.1.6). Catalysed by biotin synthase: bioB (AAA453_01610).
  L-Threonine <=> 2-Oxobutanoate. L-Threonine <=> 2-Oxobutanoate + Ammonia (R00996, EC 4.3.1.19). Catalysed by threonine dehydratase: ilvA (AAA453_06235).
  S-Adenosyl-L-homocysteine <=> S-Ribosyl-L-homocysteine. S-Adenosyl-L-homocysteine + H2O <=> S-Ribosyl-L-homocysteine + Adenine (R00194, EC 3.2.2.9). Catalysed by adenosylhomocysteine nucleosidase: mtnN.
  dTMP <=> dTDP. ATP + dTMP <=> ADP + dTDP (R02094, EC 2.7.4.9). Catalysed by dTMP kinase: tmk (AAA453_14540).
  Ammonia <=> L-Glutamine. ATP + L-Glutamate + Ammonia <=> ADP + Orthophosphate + L-Glutamine (R00253, EC 6.3.1.2). Catalysed by glutamine synthetase: glnA (AAA453_09935).
  GTP <=> (8S)-3',8-Cyclo-7,8-dihydroguanosine 5'-triphosphate. GTP + S-Adenosyl-L-methionine + Reduced acceptor <=> (8S)-3',8-Cyclo-7,8-dihydroguanosine 5'-triphosphate + 5'-Deoxyadenosine + L-Methionine + Acceptor (R09394, EC 4.1.99.22). Catalysed by GTP 3',8-cyclase: moaA (AAA453_05320).
  L-Serine <=> Pyruvate. L-Serine <=> Pyruvate + Ammonia (R00220, EC 4.3.1.19). Catalysed by threonine dehydratase: ilvA.
  N6-(1,2-Dicarboxyethyl)-AMP <=> AMP. N6-(1,2-Dicarboxyethyl)-AMP <=> Fumarate + AMP (R01083, EC 4.3.2.2). Catalysed by adenylosuccinate lyase: purB.
  Xanthosine 5'-phosphate <=> GMP. ATP + Xanthosine 5'-phosphate + Ammonia <=> AMP + Diphosphate + GMP (R01230, EC 6.3.5.2). Catalysed by GMP synthase (glutamine-hydrolysing): guaA (AAA453_00280).
  Xanthosine 5'-phosphate <=> GMP. ATP + Xanthosine 5'-phosphate + L-Glutamine + H2O <=> AMP + Diphosphate + GMP + L-Glutamate (R01231, EC 6.3.5.2). Catalysed by GMP synthase (glutamine-hydrolysing): guaA.
  UMP <=> UDP. ATP + UMP <=> ADP + UDP (R00158, EC 2.7.4.22). Catalysed by uridylate kinase: pyrH (AAA453_10230).
  (R)-2-Methylmalate <=> 2-Methylmaleate. (R)-2-Methylmalate <=> 2-Methylmaleate + H2O (R03896, EC 4.2.1.35). Catalysed by 3-isopropylmalate/(R)-2-methylmalate dehydratase small subunit: leuD (AAA453_06240).
  2-Methylmaleate <=> D-erythro-3-Methylmalate. 2-Methylmaleate + H2O <=> D-erythro-3-Methylmalate (R03898, EC 4.2.1.35). Catalysed by 3-isopropylmalate/(R)-2-methylmalate dehydratase small subunit: leuD.
  UDP-alpha-D-galactose <=> UDP-glucose. UDP-glucose <=> UDP-alpha-D-galactose (R00291, EC 5.1.3.2). Catalysed by UDP-glucose 4-epimerase: galE (AAA453_05245).
  alpha-Isopropylmalate <=> 2-Isopropylmaleate + H2O (R03968, EC 4.2.1.33). Catalysed by 3-isopropylmalate/(R)-2-methylmalate dehydratase small subunit: leuD.
  (2R,3S)-3-Isopropylmalate <=> 2-Isopropylmaleate + H2O (R04001, EC 4.2.1.33). Catalysed by 3-isopropylmalate/(R)-2-methylmalate dehydratase small subunit: leuD.
  D-Ribose 5-phosphate + D-Glyceraldehyde 3-phosphate + L-Glutamine <=> Pyridoxal phosphate. D-Ribose 5-phosphate + D-Glyceraldehyde 3-phosphate + L-Glutamine <=> Pyridoxal phosphate + L-Glutamate + 3 H2O + Orthophosphate (R10089, EC 4.3.3.6). Catalysed by pyridoxal 5'-phosphate synthase pdxS subunit: pdxS (AAA453_14275); pyridoxal 5'-phosphate synthase pdxT subunit: pdxT (AAA453_14270).
  2-Oxoadipate <=> Glutaryl-CoA. 2-Oxoadipate + CoA + NAD+ <=> Glutaryl-CoA + CO2 + NADH + H+ (R01933, EC 1.2.1.-). Catalysed by dihydrolipoyl dehydrogenase: lpdA.
  Malonyl-[acyl-carrier protein] + Hexadecanoyl-[acp] <=> 3-Oxostearoyl-[acp]. Hexadecanoyl-[acp] + Malonyl-[acyl-carrier protein] <=> 3-Oxostearoyl-[acp] + Acyl-carrier protein + CO2 (R07762, EC 2.3.1.179). Catalysed by 3-oxoacyl-[acyl-carrier-protein] synthase II: fabF.
  (2E)-Octadecenoyl-[acp] <=> Octadecanoyl-[acyl-carrier protein]. (2E)-Octadecenoyl-[acp] + NADH + H+ <=> Octadecanoyl-[acyl-carrier protein] + NAD+ (R07765, EC 1.3.1.9). Catalysed by enoyl-[acyl-carrier protein] reductase I: fabI.
  Propanoyl-CoA <=> Propanoyl phosphate. Propanoyl-CoA + Orthophosphate <=> Propanoyl phosphate + CoA (R00921, EC 2.3.1.8). Catalysed by phosphate acetyltransferase: pta.
  L-Glutamate <=> L-Glutamine. L-Glutamine + H2O <=> L-Glutamate + Ammonia (R00256, EC 3.5.1.2, 6.3.5.5). Catalysed by carbamoyl-phosphate synthase large subunit: carB; phosphoribosylformylglycinamidine synthase subunit PurQ / glutaminase: purQ.
  L-Glutamate <=> D-Glutamate (R00260, EC 5.1.1.3). Catalysed by glutamate racemase: racE (AAA453_11115).
  Glycolaldehyde <=> Glycolate. Glycolaldehyde + NAD+ + H2O <=> Glycolate + NADH + H+ (R01333, EC 1.2.1.21). Catalysed by lactaldehyde dehydrogenase / glycolaldehyde dehydrogenase: aldA (AAA453_02120), aldA (AAA453_04030).
  Acetate <=> Acetyl adenylate. ATP + Acetate <=> Diphosphate + Acetyl adenylate (R00316, EC 6.2.1.1). Catalysed by acetyl-CoA synthetase: mbcS, acsA.
  Acetyl adenylate <=> Acetyl-CoA. Acetyl adenylate + CoA <=> AMP + Acetyl-CoA (R00236, EC 6.2.1.1). Catalysed by acetyl-CoA synthetase: mbcS, acsA.
  Methylglyoxal <=> Pyruvate. Methylglyoxal + NAD+ + H2O <=> Pyruvate + NADH + H+ (R00203, EC 1.2.1.22). Catalysed by lactaldehyde dehydrogenase / glycolaldehyde dehydrogenase: aldA.
  Pyruvate <=> Acetyl-CoA. Pyruvate + CoA + NAD+ <=> Acetyl-CoA + CO2 + NADH + H+ (R00209, EC 1.2.1.104). Catalysed by dihydrolipoyl dehydrogenase: lpdA.
  Pyruvate <=> L-Cysteine. L-Cysteine + H2O <=> Hydrogen sulfide + Pyruvate + Ammonia (R00782, EC 4.4.1.13). Catalysed by cysteine-S-conjugate beta-lyase: metC.
  L-Cystine <=> Thiocysteine. L-Cystine + H2O <=> Pyruvate + Ammonia + Thiocysteine (R02408, EC 4.4.1.13). Catalysed by cysteine-S-conjugate beta-lyase: metC.
  D-Alanine <=> O-D-Alanyl-poly(ribitol phosphate). ATP + D-Alanine + Poly(ribitol phosphate) <=> AMP + Diphosphate + O-D-Alanyl-poly(ribitol phosphate) (R02718, EC 6.1.1.13). Catalysed by D-alanine--poly(phosphoribitol) ligase subunit 1: dltA (AAA453_12185); D-alanine--poly(phosphoribitol) ligase subunit 2: dltC (AAA453_12175).
  Phosphoenolpyruvate <=> Pyruvate. Nucleoside triphosphate + Pyruvate <=> NDP + Phosphoenolpyruvate (R02320, EC 2.7.1.40). Catalysed by pyruvate kinase: pyk.
  2-Oxoglutarate <=> Succinyl-CoA. 2-Oxoglutarate + CoA + NAD+ <=> Succinyl-CoA + CO2 + NADH + H+ (R08549, EC 1.2.1.105). Catalysed by dihydrolipoyl dehydrogenase: lpdA.
  D-Glutamate <=> D-Glutamine. D-Glutamine + H2O <=> D-Glutamate + Ammonia (R01579, EC 3.5.1.2). Catalysed by phosphoribosylformylglycinamidine synthase subunit PurQ / glutaminase: purQ.
  Itaconate <=> Itaconyl-CoA. ATP + Itaconate + CoA <=> ADP + Orthophosphate + Itaconyl-CoA (R02404, EC 6.2.1.5). Catalysed by succinyl-CoA synthetase alpha subunit: sucD; succinyl-CoA synthetase beta subunit: sucC.
  GDP <=> GTP. GTP + Pyruvate <=> GDP + Phosphoenolpyruvate (R00430, EC 2.7.1.40). Catalysed by pyruvate kinase: pyk.
  Guanine <=> GMP. GMP + Diphosphate <=> Guanine + 5-Phospho-alpha-D-ribose 1-diphosphate (R01229, EC 2.4.2.22, 2.4.2.8). Catalysed by hypoxanthine phosphoribosyltransferase: hpt (AAA453_14400); xanthine phosphoribosyltransferase: xpt (AAA453_00295).
  Xanthine <=> Xanthosine 5'-phosphate. Xanthosine 5'-phosphate + Diphosphate <=> Xanthine + 5-Phospho-alpha-D-ribose 1-diphosphate (R02142, EC 2.4.2.22, 2.4.2.8). Catalysed by hypoxanthine phosphoribosyltransferase: hpt; xanthine phosphoribosyltransferase: xpt.
  Xanthosine <=> Xanthine. Xanthosine + Orthophosphate <=> Xanthine + alpha-D-Ribose 1-phosphate (R02297, EC 2.4.2.1). Catalysed by purine-nucleoside phosphorylase: deoD.
  Deoxyguanosine <=> Guanine. Deoxyguanosine + Orthophosphate <=> Guanine + 2-Deoxy-D-ribose 1-phosphate (R01969, EC 2.4.2.1). Catalysed by purine-nucleoside phosphorylase: deoD.
  Tetrahydrofolate <=> 10-Formyltetrahydrofolate. 10-Formyltetrahydrofolate + H2O <=> Formate + Tetrahydrofolate (R00944, EC 3.5.1.10). Catalysed by formyltetrahydrofolate deformylase: purU (AAA453_07025).
  Adenosine <=> Adenine. Adenosine + Orthophosphate <=> Adenine + alpha-D-Ribose 1-phosphate (R01561, EC 2.4.2.1). Catalysed by purine-nucleoside phosphorylase: deoD.
  dATP <=> dADP. dATP + Pyruvate <=> dADP + Phosphoenolpyruvate (R01138, EC 2.7.1.40). Catalysed by pyruvate kinase: pyk.
  Deoxyadenosine <=> Adenine. Deoxyadenosine + Orthophosphate <=> Adenine + 2-Deoxy-D-ribose 1-phosphate (R02557, EC 2.4.2.1). Catalysed by purine-nucleoside phosphorylase: deoD.
  dAMP <=> Deoxyadenosine. ATP + Deoxyadenosine <=> ADP + dAMP (R02089, EC 2.7.1.76). Catalysed by deoxyadenosine/deoxycytidine kinase: AAA453_13735.
  Hypoxanthine <=> Deoxyinosine. Deoxyinosine + Orthophosphate <=> Hypoxanthine + 2-Deoxy-D-ribose 1-phosphate (R02748, EC 2.4.2.1). Catalysed by purine-nucleoside phosphorylase: deoD.
  IMP <=> Hypoxanthine. IMP + Diphosphate <=> Hypoxanthine + 5-Phospho-alpha-D-ribose 1-diphosphate (R01132, EC 2.4.2.8). Catalysed by hypoxanthine phosphoribosyltransferase: hpt.
  IMP <=> GMP. IMP + Ammonia + NADP+ <=> GMP + NADPH + H+ (R01134, EC 1.7.1.7). Catalysed by GMP reductase: guaC (AAA453_09840).
  alpha-D-Glucose 6-phosphate <=> alpha-D-Glucose. Protein N(pi)-phospho-L-histidine + D-Glucose <=> Protein histidine + alpha-D-Glucose 6-phosphate (R02738, EC 2.7.1.199). Catalysed by sugar PTS system EIIA component: AAA453_08950; glucose PTS system EIICBA or EIICB component: ptsG (AAA453_03850).
  Cytidine <=> Uridine. Cytidine + H2O <=> Uridine + Ammonia (R01878, EC 3.5.4.5). Catalysed by cytidine deaminase: cdd (AAA453_08270).
  CMP <=> Cytidine. ATP + Cytidine <=> ADP + CMP (R00513, EC 2.7.1.48). Catalysed by uridine kinase: udk (AAA453_08080).
  CMP <=> Cytidine. UTP + Cytidine <=> UDP + CMP (R00516). Catalysed by uridine kinase: udk.
  CMP <=> Cytidine. GTP + Cytidine <=> GDP + CMP (R00517, EC 2.7.1.48). Catalysed by uridine kinase: udk.
  CMP <=> Cytidine. dATP + Cytidine <=> dADP + CMP (R01548). Catalysed by uridine kinase: udk.
  CMP <=> Cytidine. dGTP + Cytidine <=> dGDP + CMP (R02091). Catalysed by uridine kinase: udk.
  CMP <=> Cytidine. dCTP + Cytidine <=> dCDP + CMP (R02371). Catalysed by uridine kinase: udk.
  CMP <=> Cytidine. dUTP + Cytidine <=> dUDP + CMP (R02372). Catalysed by uridine kinase: udk.
  dUDP <=> dUMP. ATP + dUMP <=> ADP + dUDP (R02098, EC 2.7.4.9). Catalysed by dTMP kinase: tmk.
  Uroporphyrinogen I <=> Coproporphyrinogen I. Uroporphyrinogen I <=> Coproporphyrinogen I + 4 CO2 (R04972, EC 4.1.1.37). Catalysed by uroporphyrinogen decarboxylase: hemE.
  Heme <=> Heme O. Heme + H2O + trans,trans-Farnesyl diphosphate <=> Heme O + Diphosphate (R07411, EC 2.5.1.141). Catalysed by heme o synthase: cyoE (AAA453_11265).
  alpha-D-Ribose 1-phosphate <=> D-Ribose 5-phosphate (R01057, EC 5.4.2.7). Catalysed by phosphopentomutase: deoB (AAA453_05865).
  UMP <=> Uracil. UMP + Diphosphate <=> Uracil + 5-Phospho-alpha-D-ribose 1-diphosphate (R00966, EC 2.4.2.9). Catalysed by uracil phosphoribosyltransferase: upp (AAA453_05990).
  UMP <=> Uridine. UTP + Uridine <=> UDP + UMP (R00967). Catalysed by uridine kinase: udk.
  UMP <=> Uridine. GTP + Uridine <=> GDP + UMP (R00968, EC 2.7.1.48). Catalysed by uridine kinase: udk.
  UMP <=> Uridine. ITP + Uridine <=> IDP + UMP (R00970). Catalysed by uridine kinase: udk.
  UMP <=> Uridine. dGTP + Uridine <=> dGDP + UMP (R01880). Catalysed by uridine kinase: udk.
  UMP <=> Uridine. dTTP + Uridine <=> dTDP + UMP (R02097). Catalysed by uridine kinase: udk.
  UMP <=> Uridine. dCTP + Uridine <=> dCDP + UMP (R02327). Catalysed by uridine kinase: udk.
  UMP <=> Uridine. dUTP + Uridine <=> dUDP + UMP (R02332). Catalysed by uridine kinase: udk.
  Links Menaquinol and Menaquinone. 2 Menaquinol + Oxygen + n H+ <=> 2 Menaquinone + 2 H2O + n H+ (R09492, EC 7.1.1.5). Catalysed by cytochrome aa3-600 menaquinol oxidase subunit III: qoxC (AAA453_11555).
  L-Homocysteine <=> L-Methionine. S-Methyl-L-methionine + L-Homocysteine <=> 2 L-Methionine (R11063, EC 2.1.1.10). Catalysed by homocysteine S-methyltransferase: mmuM (AAA453_13875).
  Nicotinate D-ribonucleoside <=> Nicotinate. Nicotinate D-ribonucleoside + Orthophosphate <=> Nicotinate + alpha-D-Ribose 1-phosphate + H+ (R02295, EC 2.4.2.1). Catalysed by purine-nucleoside phosphorylase: deoD.
  dGDP <=> dGTP. dGTP + Pyruvate <=> dGDP + Phosphoenolpyruvate (R01858, EC 2.7.1.40). Catalysed by pyruvate kinase: pyk.
  O-Phospho-L-serine <=> L-Cysteine. O-Phospho-L-serine + Hydrogen sulfide <=> L-Cysteine + Orthophosphate (R07274, EC 2.5.1.47). Catalysed by cysteine synthase: cysK.
  Urea <=> HCO3-. Urea + 2 H2O <=> HCO3- + 2 Ammonia (R13420, EC 3.5.1.5). Catalysed by urease subunit alpha: ureC (AAA453_03205).
  Propanoate <=> Propanoyl-CoA. ATP + Propanoate + CoA <=> AMP + Diphosphate + Propanoyl-CoA (R00925, EC 6.2.1.1). Catalysed by acetyl-CoA synthetase: mbcS, acsA.
  D-Tagatose 6-phosphate <=> D-Tagatose 1,6-bisphosphate. D-Tagatose 6-phosphate + ATP <=> D-Tagatose 1,6-bisphosphate + ADP (R03236, EC 2.7.1.11). Catalysed by 6-phosphofructokinase 1: pfkA.
  D-Tagatose 6-phosphate <=> D-Tagatose 1,6-bisphosphate. CTP + D-Tagatose 6-phosphate <=> CDP + D-Tagatose 1,6-bisphosphate (R03237, EC 2.7.1.11). Catalysed by 6-phosphofructokinase 1: pfkA.
  D-Tagatose 6-phosphate <=> D-Tagatose 1,6-bisphosphate. UTP + D-Tagatose 6-phosphate <=> UDP + D-Tagatose 1,6-bisphosphate (R03238, EC 2.7.1.11). Catalysed by 6-phosphofructokinase 1: pfkA.
  D-Tagatose 6-phosphate <=> D-Tagatose 1,6-bisphosphate. ITP + D-Tagatose 6-phosphate <=> IDP + D-Tagatose 1,6-bisphosphate (R03239, EC 2.7.1.11). Catalysed by 6-phosphofructokinase 1: pfkA.
  sn-Glycerol 3-phosphate <=> Glycerol. ATP + Glycerol <=> ADP + sn-Glycerol 3-phosphate (R00847, EC 2.7.1.30). Catalysed by glycerol kinase: glpK (AAA453_09990).
  Diglucosyldiacylglycerol <=> Glycerophosphoglycoglycerolipid. Phosphatidylglycerol + Diglucosyldiacylglycerol <=> 1,2-Diacyl-sn-glycerol + Glycerophosphoglycoglycerolipid (R05081, EC 2.7.8.20). Catalysed by lipoteichoic acid synthase: ltaS (AAA453_12935).
  alpha-Kojibiosyldiacylglycerol <=> Glycerophosphoglycoglycerolipid. Phosphatidylglycerol + alpha-Kojibiosyldiacylglycerol <=> 1,2-Diacyl-sn-glycerol + Glycerophosphoglycoglycerolipid (R10849, EC 2.7.8.20). Catalysed by lipoteichoic acid synthase: ltaS.
  CDP-diacylglycerol <=> Phosphatidylglycerophosphate. CDP-diacylglycerol + sn-Glycerol 3-phosphate <=> CMP + Phosphatidylglycerophosphate (R01801, EC 2.7.8.5). Catalysed by CDP-diacylglycerol---glycerol-3-phosphate 3-phosphatidyltransferase: pgsA (AAA453_10095).
  Acyl-[acyl-carrier protein] <=> trans-2,3-Dehydroacyl-[acyl-carrier protein]. Acyl-[acyl-carrier protein] + NADP+ <=> trans-2,3-Dehydroacyl-[acyl-carrier protein] + NADPH + H+ (R01404, EC 1.3.1.10). Catalysed by enoyl-[acyl-carrier protein] reductase I: fabI.
  Deoxycytidine <=> dCMP. ATP + Deoxycytidine <=> ADP + dCMP (R01666, EC 2.7.1.74). Catalysed by deoxyadenosine/deoxycytidine kinase: AAA453_13735.
  (S)-Lactaldehyde <=> (S)-Lactate. (S)-Lactaldehyde + NAD+ + H2O <=> (S)-Lactate + NADH + H+ (R01446, EC 1.2.1.22). Catalysed by lactaldehyde dehydrogenase / glycolaldehyde dehydrogenase: aldA.
  Nicotinamide-beta-riboside <=> Nicotinamide. Nicotinamide-beta-riboside + Orthophosphate <=> Nicotinamide + alpha-D-Ribose 1-phosphate (R02294, EC 2.4.2.1). Catalysed by purine-nucleoside phosphorylase: deoD.
  Deoxycytidine <=> Deoxyuridine. Deoxycytidine + H2O <=> Deoxyuridine + Ammonia (R02485, EC 3.5.4.5). Catalysed by cytidine deaminase: cdd.
  Deoxyuridine <=> Uracil. Deoxyuridine + Orthophosphate <=> Uracil + 2-Deoxy-D-ribose 1-phosphate (R02484, EC 2.4.2.1). Catalysed by purine-nucleoside phosphorylase: deoD.
  2-Deoxy-D-ribose 1-phosphate <=> 2-Deoxy-D-ribose 5-phosphate (R02749, EC 5.4.2.7). Catalysed by phosphopentomutase: deoB.
  Carbamate <=> Carbamoyl phosphate. ATP + Carbamate <=> ADP + Carbamoyl phosphate (R01395, EC 6.3.5.5). Catalysed by carbamoyl-phosphate synthase large subunit: carB.
  Glutaminyl-tRNA <=> L-Glutamyl-tRNA(Gln). Glutaminyl-tRNA + L-Glutamate + Orthophosphate + ADP <=> L-Glutamyl-tRNA(Gln) + L-Glutamine + ATP + H2O (R03905, EC 6.3.5.7). Catalysed by aspartyl-tRNA(Asn)/glutamyl-tRNA(Gln) amidotransferase subunit B: gatB (AAA453_06595); aspartyl-tRNA(Asn)/glutamyl-tRNA(Gln) amidotransferase subunit C: gatC (AAA453_06585).
  L-Glutamyl-tRNA(Gln) <=> L-Glutamate. ATP + L-Glutamate + tRNA(Gln) <=> AMP + Diphosphate + L-Glutamyl-tRNA(Gln) (R03651, EC 6.1.1.24). Catalysed by nondiscriminating glutamyl-tRNA synthetase: gltX.
  L-Selenocystathionine <=> Selenohomocysteine. L-Selenocystathionine + H2O <=> Selenohomocysteine + Ammonia + Pyruvate (R04941, EC 4.4.1.13). Catalysed by cysteine-S-conjugate beta-lyase: metC.
  Selenohomocysteine <=> L-Selenomethionine. Selenohomocysteine + 5-Methyltetrahydropteroyltri-L-glutamate <=> L-Selenomethionine + Tetrahydropteroyltri-L-glutamate (R09365, EC 2.1.1.14). Catalysed by 5-methyltetrahydropteroyltriglutamate--homocysteine methyltransferase: metE.
  Acyl-[acyl-carrier protein] + Malonyl-[acyl-carrier protein] <=> 3-Oxoacyl-[acyl-carrier protein] + CO2 + Acyl-carrier protein (R02768, EC 2.3.1.179). Catalysed by 3-oxoacyl-[acyl-carrier-protein] synthase II: fabF.

## Other genes on the map
  atpE (AAA453_06010): F-type H+-transporting ATPase subunit c [K02110]
  atpA (AAA453_06025): F-type H+/Na+-transporting ATPase subunit alpha [K02111; EC 7.1.2.2, 7.2.2.1]
  atpD (AAA453_06035): F-type H+/Na+-transporting ATPase subunit beta [K02112; EC 7.1.2.2, 7.2.2.1]

## Modules complete in this genome
  Cysteine biosynthesis, serine => cysteine (M00021)
  De novo purine biosynthesis, PRPP + glutamine => IMP (M00048)
  Adenine ribonucleotide biosynthesis, IMP => ADP,ATP (M00049)
  Formaldehyde assimilation, ribulose monophosphate pathway (M00345)
  Citrate cycle, first carbon oxidation, oxaloacetate => 2-oxoglutarate (M00010)
  Cytochrome aa3-600 menaquinol oxidase (M00416)
  Isoleucine biosynthesis, threonine => 2-oxobutanoate => isoleucine (M00570)
  F-type ATPase, prokaryotes and chloroplasts (M00157)
  Phosphate acetyltransferase-acetate kinase pathway, acetyl-CoA => acetate (M00579)
  UDP-GlcNAc biosynthesis, prokaryotes, Fru-6P => UDP-GlcNAc (M00909)
  Pyridoxal phosphate biosynthesis, R5P + glyceraldehyde-3P + glutamine => pyridoxal-P (M00916)
  UDP-MurNAc biosynthesis, Fru-6P => UDP-MurNAc (M00995)
  PreQ1 biosynthesis, GTP => 7-Aminomethyl-7-deazaguanine (M00988)
